new_model_v2 (LewisLabUCSD/celegans_reconciliation): flavin biosynthesis (mammalian)
Organism: an organism or community that the file does not name
3 reactions and 3 genes.

1. ATP-dependent riboflavin kinase, EC 2.7.1.26
   ATP + Riboflavin → 2 H+ + ADP + FMN  (cytosol)
   Genes: R10H10.6
   Note: proteins: R10H10.6

2. FAD synthetase, EC 2.7.7.2
   2 H+ + ATP + FMN → Diphosphate + FAD  (cytosol)
   Genes: R53.1
   Note: proteins: R53.1

3. RXN909_220_c, EC 3.1.3.2
   Phosphate + Riboflavin → H2O + FMN  (cytosol)
   Genes: B0361.7
   Note: proteins: B0361.7

Genes: R53.1, R10H10.6, B0361.7